One subsystem of AGORA2 Escherichia coli MS 124 1, a genome-scale metabolic model of Escherichia coli MS 124 1, version 2.01: 34 reactions and 70 genes.

1. L-Citramalyl-CoA hydro-lyase
   (3S)-citramalyl-CoA(5-) ⇌ H2O + itaconyl-CoA(5-)  (cytosol)
   Genes: HMPREF9347_RS04650

2. aldehyde dehydrogenase (aminoacetaldehyde, nad[c]), EC 1.2.1.3
   Aminoacetaldehyde + H2O + NAD+ ⇌ Glycine + 2 H+ + NADH  (cytosol)
   Genes: WP_000183978.1 or WP_001323994.1 or WP_000115944.1 or WP_001075711.1

3. (R)-Acetoin racemase
   (R)-Acetoin ⇌ (S)-Acetoin  (cytosol)
   Genes: HMPREF9347_RS21705 or WP_000816280.1

4. 2-Oxogluterate synthase, EC 1.2.4.2, 1.8.1.4, 2.3.1.61
   CO2 + NADH + Succinyl-CoA → 2-Oxoglutarate + CoA + NAD+  (cytosol)
   Genes: HMPREF9347_RS09140 or HMPREF9347_RS09135

5. alcohol dehydrogenase (glycerol), EC 1.1.1.1
   D-Glyceraldehyde + H+ + NADH ⇌ Glycerol + NAD+  (cytosol)
   Genes: WP_000737352.1 or HMPREF9347_RS11540 or HMPREF9347_RS10845 or HMPREF9347_RS11405 or WP_000855625.1 or HMPREF9347_RS05260 or HMPREF9347_RS25120

6. Lactaldehyde Dehydrogenase, EC 1.2.1.22
   H2O + (S)-lactaldehyde + NAD+ → 2 H+ + L-lactate + NADH  (cytosol)
   Genes: HMPREF9347_RS11545 or HMPREF9347_RS10325

7. S lactate acetaldehyde lyase formate forming
   L-lactate → Acetaldehyde + Formate  (cytosol)
   Genes: HMPREF9347_RS16455

8. acetaldehyde dehydrogenase (acetylating), EC 1.2.1.10
   Acetaldehyde + CoA + NAD+ ⇌ Acetyl-CoA + H+ + NADH  (cytosol)
   Genes: HMPREF9347_RS10845 or WP_000044314.1 or HMPREF9347_RS04330

9. Acetyl-CoA:carbon-dioxide ligase (ADP-forming), EC 6.4.1.2
   Acetyl-CoA + Carboxybiotin-carboxyl-carrier protein → Holocarboxylase (biotin covalent bound to Lys residue of apoC) + Malonyl-CoA  (cytosol)
   Genes: HMPREF9347_RS17590 and HMPREF9347_RS08605

10. Pyruvate-flavodoxin oxidoreductase (EC 1.2.7.-), EC 1.2.7.1
   Acetyl-CoA + CO2 + Reduced ferredoxin ⇌ CoA + Oxidized ferredoxin + H+ + Pyruvate  (cytosol)
   Genes: HMPREF9347_RS10165

11. 2-aceto-2-hydroxybutanoate synthase, EC 2.2.1.6
   2-Oxobutanoate + H+ + Pyruvate → (S)-2-Aceto-2-hydroxybutanoate + CO2  (cytosol)
   Genes: WP_000168480.1 or WP_001315617.1

12. 4-hydroxy-2-oxohexanoate pyruvate-lyase (propanal-forming)
   Propanal + Pyruvate ⇌ 4-Hydroxy-2-oxohexanoate  (cytosol)
   Genes: WP_001013499.1 or HMPREF9347_RS24990

13. D-Lactate Dehydrogenase, EC 1.1.1.28
   D-lactate + NAD+ ⇌ H+ + NADH + Pyruvate  (cytosol)
   Genes: (HMPREF9347_RS10180 or HMPREF9347_RS09290 or WP_000097369.1) or (WP_000097369.1 or HMPREF9347_RS10180 or HMPREF9347_RS09290)

14. pyruvate formate lyase, EC 2.3.1.54
   CoA + Pyruvate → Acetyl-CoA + Formate  (cytosol)
   Genes: (HMPREF9347_RS04100 or HMPREF9347_RS23540 or HMPREF9347_RS20740 or HMPREF9347_RS16070) or (HMPREF9347_RS04095 or HMPREF9347_RS20735 or HMPREF9347_RS16065)

15. phosphotransacetylase, EC 2.3.1.8
   Acetyl-CoA + phosphate ⇌ Acetyl phosphate + CoA  (cytosol)
   Genes: WP_000582978.1 or HMPREF9347_RS17495 or WP_000086722.1

16. acetate kinase, EC 2.7.2.1
   Acetate + ATP ⇌ Acetyl phosphate + ADP  (cytosol)
   Genes: (HMPREF9347_RS23545 or HMPREF9347_RS17490 or WP_000095707.1) or (WP_024198467.1 or HMPREF9347_RS23545)

17. acylphosphatase (2), EC 3.6.1.7
   Acetyl phosphate + H2O → Acetate + H+ + phosphate  (cytosol)
   Genes: HMPREF9347_RS0125520

18. Pyrophosphate:acetate phosphotransferase
   Acetate + Diphosphate → Acetyl phosphate + phosphate  (cytosol)
   Genes: HMPREF9347_RS25130 or WP_000855388.1 or WP_000661649.1 or HMPREF9347_RS24220

19. Formate-hydrogen lyase, EC 1.2.1.2, 1.12.1.2
   Formate + H+ → CO2 + Hydrogen  (cytosol)

20. pyruvate oxidase, EC 1.2.2.2
   H2O + Pyruvate + Ubiquinone-8 → Acetate + CO2 + Ubiquinol-8  (cytosol)
   Genes: HMPREF9347_RS08455

21. pyruvate oxidase, EC 1.2.3.3
   H+ + O2 + phosphate + Pyruvate → Acetyl phosphate + CO2 + Hydrogen peroxide  (cytosol)
   Genes: WP_000815362.1

22. L-Lactate dehydrogenase, irreversible
   2 Ferricytochrome c + L-lactate → 2 Ferrocytochrome C + 2 H+ + Pyruvate  (cytosol)
   Genes: HMPREF9347_RS14920

23. L-Lactate dehydrogenase (ubiquinone), EC 1.1.2.3
   L-lactate + Ubiquinone-8 → Pyruvate + Ubiquinol-8  (cytosol)
   Genes: HMPREF9347_RS14920

24. L-Lactate dehydrogenase (menaquinone), EC 1.1.2.3
   L-lactate + Menaquinone 8 → Menaquinol 8 + Pyruvate  (cytosol)
   Genes: HMPREF9347_RS14920

25. Lactaldehyde reductase (glycolaldehyde)
   glycolaldehyde + H+ + NADH ⇌ 1,2-Ethanediol + NAD+  (cytosol)
   Genes: WP_000013588.1 or HMPREF9347_RS11865

26. Malic Enzyme (NADP), EC 1.1.1.40
   L-malate + NADP+ → CO2 + NADPH + Pyruvate  (cytosol)
   Genes: HMPREF9347_RS04290 or WP_000342642.1

27. Dihydroxyacetone phosphotransferase, EC 2.7.1.121
   glycerone + Phosphoenolpyruvate → Dihydroxyacetone phosphate + Pyruvate  (cytosol)
   Genes: HMPREF9347_RS07585 or HMPREF9347_RS07585 or HMPREF9347_RS07585 or HMPREF9347_RS07580 or HMPREF9347_RS07585 or HMPREF9347_RS07575

28. Methylglyoxal Synthase, EC 4.2.3.3
   Dihydroxyacetone phosphate → methylglyoxal + phosphate  (cytosol)
   Genes: HMPREF9347_RS21035 or WP_000424181.1

29. Lactoylglutathione Lyase, EC 4.4.1.5
   Reduced glutathione + methylglyoxal → (R)-S-lactoylglutathionate(1-)  (cytosol)
   Genes: WP_001237796.1 or HMPREF9347_RS17845

30. Hydroxyacylglutathione Hydrolase, EC 3.1.2.6
   H2O + (R)-S-lactoylglutathionate(1-) → Reduced glutathione + H+ + D-lactate  (cytosol)
   Genes: WP_001052738.1 or HMPREF9347_RS06705

31. D-Lactate dehydrogenase irreversible, EC 1.1.2.4, 1.1.2.5
   2 Ferricytochrome c + D-lactate → 2 Ferrocytochrome C + 2 H+ + Pyruvate  (cytosol)
   Genes: WP_000097369.1 or HMPREF9347_RS09290 or HMPREF9347_RS10180

32. D-lactate dehydrogenase, EC 1.1.2.4
   D-lactate + Ubiquinone-8 → Pyruvate + Ubiquinol-8  (cytosol)
   Genes: WP_000097369.1 or HMPREF9347_RS09290 or HMPREF9347_RS10180

33. phosphoenolpyruvate carboxylase, EC 4.1.1.31
   CO2 + H2O + Phosphoenolpyruvate → H+ + Oxaloacetate + phosphate  (cytosol)
   Genes: HMPREF9347_RS04075 or WP_001005579.1

34. Pyrophosphate:oxaloacetate carboxy-lyase (transphosphorylating)
   Oxaloacetate + Diphosphate → CO2 + Phosphoenolpyruvate + phosphate  (cytosol)
   Genes: HMPREF9347_RS18220 or WP_000122080.1

Subsystem: Pyruvate metabolism